Microbial metabolism in diverse environments - Anaerotruncus colihominis
KEGG pathway acol01120
Organism: Anaerotruncus colihominis (Prokaryotes > Bacteria > Clostridia > Anaerotruncus)
Projected from a reference pathway through KEGG orthologs, so not all of it need apply to this organism.
Class: Pathway map

Formaldehyde assimilation, ribulose monophosphate pathway (module M00345, complete in this genome):
1) D-Ribulose 5-phosphate + Formaldehyde <=> D-arabino-Hex-3-ulose 6-phosphate (R05338, EC 4.1.2.43). Catalysed by 3-hexulose-6-phosphate synthase: K5I23_04770.
2) D-arabino-Hex-3-ulose 6-phosphate <=> D-Fructose 6-phosphate (R05339, EC 5.3.1.27). Catalysed by 6-phospho-3-hexuloisomerase: hxlB (K5I23_04775), K5I23_04785.
3) D-Fructose 6-phosphate <=> D-Fructose 1,6-bisphosphate. ATP + D-Fructose 6-phosphate <=> ADP + D-Fructose 1,6-bisphosphate (R00756, EC 2.7.1.11). Catalysed by 6-phosphofructokinase 1: pfkA (K5I23_16500); ATP-dependent phosphofructokinase / diphosphate-dependent phosphofructokinase: K5I23_01515.
4) D-Fructose 1,6-bisphosphate <=> D-Glyceraldehyde 3-phosphate. D-Fructose 1,6-bisphosphate <=> Glycerone phosphate + D-Glyceraldehyde 3-phosphate (R01068, EC 4.1.2.13). Catalysed by fructose-bisphosphate aldolase, class II: fba (K5I23_01195).

Reductive pentose phosphate cycle (Calvin cycle) (module M00165, partly present):
1) CO2 + D-Ribulose 1,5-bisphosphate <=> 3-Phospho-D-glycerate. Reaction R00024. No gene is listed for this step.
2) 3-Phospho-D-glycerate <=> 3-Phospho-D-glyceroyl phosphate. ATP + 3-Phospho-D-glycerate <=> ADP + 3-Phospho-D-glyceroyl phosphate (R01512, EC 2.7.2.3). Catalysed by phosphoglycerate kinase: K5I23_06100.
3) 3-Phospho-D-glyceroyl phosphate <=> D-Glyceraldehyde 3-phosphate. D-Glyceraldehyde 3-phosphate + Orthophosphate + NAD+ <=> 3-Phospho-D-glyceroyl phosphate + NADH + H+ (R01061, EC 1.2.1.12). Catalysed by glyceraldehyde 3-phosphate dehydrogenase (phosphorylating): gap (K5I23_10370).
4) D-Glyceraldehyde 3-phosphate <=> Glycerone phosphate (R01015, EC 5.3.1.1). Catalysed by triosephosphate isomerase (TIM): tpiA (K5I23_06105), K5I23_08720.
5) D-Glyceraldehyde 3-phosphate + Glycerone phosphate <=> D-Fructose 1,6-bisphosphate. Reaction R01068 (fba), as in step 4 of module M00345.
6) D-Fructose 1,6-bisphosphate <=> D-Fructose 6-phosphate. D-Fructose 1,6-bisphosphate + H2O <=> D-Fructose 6-phosphate + Orthophosphate (R00762, EC 3.1.3.11). Catalysed by fructose-1,6-bisphosphatase III: K5I23_06485.
7) D-Fructose 6-phosphate + D-Glyceraldehyde 3-phosphate <=> D-Erythrose 4-phosphate + D-Xylulose 5-phosphate (R01067, EC 2.2.1.1). Catalysed by transketolase: K5I23_01085, K5I23_01090, K5I23_04435, K5I23_04440, K5I23_05410, K5I23_05415, K5I23_12530, K5I23_12535.
8) D-Erythrose 4-phosphate + Glycerone phosphate <=> Sedoheptulose 1,7-bisphosphate. Sedoheptulose 1,7-bisphosphate <=> Glycerone phosphate + D-Erythrose 4-phosphate (R01829, EC 4.1.2.13). Catalysed by fructose-bisphosphate aldolase, class II: fba.
9) From the product of step 7: D-Erythrose 4-phosphate + D-Fructose 6-phosphate <=> Sedoheptulose 7-phosphate + D-Glyceraldehyde 3-phosphate. Reaction R08575. No gene is listed for this step.
10) From the product of step 8: Sedoheptulose 1,7-bisphosphate <=> Sedoheptulose 7-phosphate. Reaction R01845. No gene is listed for this step.
11) Sedoheptulose 7-phosphate + D-Glyceraldehyde 3-phosphate <=> D-Ribose 5-phosphate + D-Xylulose 5-phosphate (R01641, EC 2.2.1.1). Catalysed by transketolase: K5I23_01085, K5I23_01090, K5I23_04435, K5I23_04440, K5I23_05410, K5I23_05415, K5I23_12530, K5I23_12535.
12) D-Ribose 5-phosphate <=> D-Ribulose 5-phosphate (R01056, EC 5.3.1.6). Catalysed by ribose 5-phosphate isomerase B: K5I23_08725, rpiB (K5I23_08975).
13) From the product of step 11: D-Xylulose 5-phosphate <=> D-Ribulose 5-phosphate. D-Ribulose 5-phosphate <=> D-Xylulose 5-phosphate (R01529, EC 5.1.3.1). Catalysed by ribulose-phosphate 3-epimerase: rpe (K5I23_03325), K5I23_04780.
14) D-Ribulose 5-phosphate <=> D-Ribulose 1,5-bisphosphate. Reaction R01523. No gene is listed for this step.

Pentose phosphate pathway (Pentose phosphate cycle) (module M00004, partly present):
1) beta-D-Glucose 6-phosphate <=> D-Glucono-1,5-lactone 6-phosphate. Reaction R02736 or R10907. No gene is listed for this step.
2) D-Glucono-1,5-lactone 6-phosphate <=> 6-Phospho-D-gluconate. Reaction R02035. No gene is listed for this step.
3) 6-Phospho-D-gluconate <=> D-Ribulose 5-phosphate. Reaction R01528 or R10221. No gene is listed for this step.
4) D-Ribulose 5-phosphate <=> D-Xylulose 5-phosphate. Reaction R01529 (rpe, K5I23_04780), as in step 13 of module M00165.
5) From the product of step 3: D-Ribulose 5-phosphate <=> D-Ribose 5-phosphate. Reaction R01056 (K5I23_08725, rpiB), as in step 12 of module M00165.
6) D-Ribose 5-phosphate + D-Xylulose 5-phosphate <=> Sedoheptulose 7-phosphate + D-Glyceraldehyde 3-phosphate. Reaction R01641 (K5I23_01085, K5I23_01090, K5I23_04435, K5I23_04440, K5I23_05410, K5I23_05415, K5I23_12530, K5I23_12535), as in step 11 of module M00165.
7) Sedoheptulose 7-phosphate + D-Glyceraldehyde 3-phosphate <=> D-Erythrose 4-phosphate + D-Fructose 6-phosphate. Reaction R08575. No gene is listed for this step.
8) D-Erythrose 4-phosphate + D-Xylulose 5-phosphate <=> D-Fructose 6-phosphate + D-Glyceraldehyde 3-phosphate. Reaction R01067 (K5I23_01085, K5I23_01090, K5I23_04435, K5I23_04440, K5I23_05410, K5I23_05415, K5I23_12530, K5I23_12535), as in step 7 of module M00165.
9) D-Fructose 6-phosphate <=> alpha-D-Glucose 6-phosphate. alpha-D-Glucose 6-phosphate <=> D-Fructose 6-phosphate (R13199, EC 5.3.1.9). Catalysed by glucose-6-phosphate isomerase: K5I23_09185.
10) alpha-D-Glucose 6-phosphate <=> beta-D-Glucose 6-phosphate (R02739, EC 5.3.1.9). Catalysed by glucose-6-phosphate isomerase: K5I23_09185.

Incomplete reductive citrate cycle, acetyl-CoA => oxoglutarate (module M00620, partly present):
1) Acetyl-CoA <=> Pyruvate. 2 Reduced ferredoxin + Acetyl-CoA + CO2 + 2 H+ <=> 2 Oxidized ferredoxin + Pyruvate + CoA (R01196, EC 1.2.7.1, 1.2.7.11). Catalysed by pyruvate ferredoxin oxidoreductase alpha subunit: porA (K5I23_00915), porA (K5I23_14620); pyruvate ferredoxin oxidoreductase beta subunit: K5I23_00920, K5I23_14625; pyruvate ferredoxin oxidoreductase delta subunit: K5I23_00910, K5I23_14615; pyruvate ferredoxin oxidoreductase gamma subunit: K5I23_00905, K5I23_14610; 2-oxoglutarate/2-oxoacid ferredoxin oxidoreductase subunit alpha: K5I23_00490; 2-oxoglutarate/2-oxoacid ferredoxin oxidoreductase subunit beta: K5I23_00485; pyruvate-ferredoxin/flavodoxin oxidoreductase: nifJ (K5I23_08050).
2) Pyruvate <=> Oxaloacetate. Reaction R00344. No gene is listed for this step.
3) Oxaloacetate <=> (S)-Malate. (S)-Malate + NAD+ <=> Oxaloacetate + NADH + H+ (R00342, EC 1.1.1.37). Catalysed by malate dehydrogenase: K5I23_14605.
4) (S)-Malate <=> Fumarate. (S)-Malate <=> Fumarate + H2O (R01082, EC 4.2.1.2). Catalysed by fumarate hydratase subunit alpha: K5I23_16050; fumarate hydratase subunit beta: K5I23_14770.
5) Fumarate <=> Succinate. Fumarate + Coenzyme M + Coenzyme B <=> Succinate + Coenzyme M 7-mercaptoheptanoylthreonine-phosphate heterodisulfide (R10660, EC 1.3.4.1). Catalysed by fumarate reductase (CoM/CoB) subunit A: K5I23_15405.
6) Succinate <=> Succinyl-CoA. Reaction R00405. No gene is listed for this step.
7) Succinyl-CoA <=> 2-Oxoglutarate. 2 Reduced ferredoxin + Succinyl-CoA + CO2 + 2 H+ <=> 2 Oxidized ferredoxin + 2-Oxoglutarate + CoA (R01197, EC 1.2.7.11, 1.2.7.3). Catalysed by 2-oxoglutarate/2-oxoacid ferredoxin oxidoreductase subunit alpha: K5I23_00490; 2-oxoglutarate/2-oxoacid ferredoxin oxidoreductase subunit beta: K5I23_00485; 2-oxoglutarate ferredoxin oxidoreductase subunit delta: K5I23_00495; 2-oxoglutarate ferredoxin oxidoreductase subunit gamma: K5I23_00480.

Semi-phosphorylative Entner-Doudoroff pathway, gluconate => glycerate-3P (module M00308, partly present):
1) D-Gluconic acid <=> 2-Dehydro-3-deoxy-D-gluconate. Reaction R01538. No gene is listed for this step.
2) 2-Dehydro-3-deoxy-D-gluconate <=> 2-Dehydro-3-deoxy-6-phospho-D-gluconate. ATP + 2-Dehydro-3-deoxy-D-gluconate <=> ADP + 2-Dehydro-3-deoxy-6-phospho-D-gluconate (R01541, EC 2.7.1.45). Catalysed by 2-dehydro-3-deoxygluconokinase: K5I23_06305, K5I23_11430.
3) 2-Dehydro-3-deoxy-6-phospho-D-gluconate <=> D-Glyceraldehyde 3-phosphate + Pyruvate (R05605, EC 4.1.2.14). Catalysed by 2-dehydro-3-deoxyphosphogluconate aldolase / (4S)-4-hydroxy-2-oxoglutarate aldolase: eda (K5I23_06300), K5I23_14510; 2-dehydro-3-deoxy-phosphogluconate aldolase: K5I23_02770.
4) D-Glyceraldehyde 3-phosphate <=> 3-Phospho-D-glyceroyl phosphate. Reaction R01061 (gap), as in step 3 of module M00165.
5) 3-Phospho-D-glyceroyl phosphate <=> 3-Phospho-D-glycerate. Reaction R01512 (K5I23_06100), as in step 2 of module M00165.

Ascorbate degradation, ascorbate => D-xylulose-5P (module M00550, partly present):
1) Ascorbate <=> L-Ascorbate 6-phosphate. Reaction R07671. No gene is listed for this step.
2) L-Ascorbate 6-phosphate <=> 3-Dehydro-L-gulonate 6-phosphate. L-Ascorbate 6-phosphate + H2O <=> 3-Dehydro-L-gulonate 6-phosphate (R07677, EC 3.1.1.-). Catalysed by L-ascorbate 6-phosphate lactonase: ulaG (K5I23_05295).
3) 3-Dehydro-L-gulonate 6-phosphate <=> L-Xylulose 5-phosphate. Reaction R07125. No gene is listed for this step.
4) L-Xylulose 5-phosphate <=> L-Ribulose 5-phosphate. L-Ribulose 5-phosphate <=> L-Xylulose 5-phosphate (R03244, EC 5.1.3.22). Catalysed by L-ribulose-5-phosphate 3-epimerase: K5I23_06660, K5I23_15040.
5) L-Ribulose 5-phosphate <=> D-Xylulose 5-phosphate (R05850, EC 5.1.3.4). Catalysed by L-ribulose-5-phosphate 4-epimerase: araD (K5I23_15045).

Further reactions:
Succinate <=> Fumarate. Quinone + Succinate <=> Hydroquinone + Fumarate (R02164, EC 1.3.5.1). Catalysed by succinate dehydrogenase flavoprotein subunit: K5I23_14590, K5I23_15515.
Acetoacetyl-CoA <=> Acetyl-CoA. 2 Acetyl-CoA <=> CoA + Acetoacetyl-CoA (R00238, EC 2.3.1.9). Catalysed by acetyl-CoA C-acetyltransferase: K5I23_14110.
Acetyl-CoA <=> Pyruvate. Pyruvate + CoA + Oxidized flavodoxin <=> Acetyl-CoA + CO2 + Reduced flavodoxin (R10866, EC 1.2.8.1). Catalysed by pyruvate-ferredoxin/flavodoxin oxidoreductase: nifJ.
Pyruvate <=> Phosphoenolpyruvate. ATP + Pyruvate + Orthophosphate <=> AMP + Phosphoenolpyruvate + Diphosphate (R00206, EC 2.7.9.1). Catalysed by pyruvate, orthophosphate dikinase: ppdK (K5I23_09005).
Isocitrate <=> cis-Aconitate. Isocitrate <=> cis-Aconitate + H2O (R01900, EC 4.2.1.3). Catalysed by aconitate hydratase: K5I23_08250.
cis-Aconitate <=> Citrate. Citrate <=> cis-Aconitate + H2O (R01325, EC 4.2.1.3). Catalysed by aconitate hydratase: K5I23_08250.
Acetoacetyl-CoA <=> (R)-3-Hydroxybutanoyl-CoA. (R)-3-Hydroxybutanoyl-CoA + NADP+ <=> Acetoacetyl-CoA + NADPH + H+ (R01977, EC 1.1.1.36). Catalysed by acetoacetyl-CoA reductase: K5I23_03135.
Oxaloacetate + Acetyl-CoA <=> Citrate. Citrate + CoA <=> Acetyl-CoA + H2O + Oxaloacetate (R00351, EC 2.3.3.1, 2.3.3.5). Catalysed by citrate synthase: K5I23_04895, K5I23_14670.
2-Oxoglutarate <=> L-Glutamate. L-Glutamate + NADP+ + H2O <=> 2-Oxoglutarate + Ammonia + NADPH + H+ (R00248, EC 1.4.1.13, 1.4.1.4). Catalysed by glutamate dehydrogenase (NADP+): gdhA (K5I23_00730); glutamate synthase (NADPH) small chain: gltA (K5I23_01710).
L-Lysine <=> D-Lysine (R00460, EC 5.1.1.10). Catalysed by amino-acid racemase: K5I23_14165.
Glycine <=> L-Serine. 5,10-Methylenetetrahydrofolate + Glycine + H2O <=> Tetrahydrofolate + L-Serine (R00945, EC 2.1.2.1). Catalysed by glycine hydroxymethyltransferase: K5I23_11510.
Hydroxypyruvate <=> D-Glycerate. D-Glycerate + NAD+ <=> Hydroxypyruvate + NADH + H+ (R01388, EC 1.1.1.29). Catalysed by glycerate dehydrogenase: K5I23_13135, K5I23_17200.
D-Glycerate <=> 2-Phospho-D-glycerate. D-Glycerate + ATP <=> 2-Phospho-D-glycerate + ADP (R08572, EC 2.7.1.165). Catalysed by glycerate 2-kinase: K5I23_05220.
2-Phospho-D-glycerate <=> Phosphoenolpyruvate. 2-Phospho-D-glycerate <=> Phosphoenolpyruvate + H2O (R00658, EC 4.2.1.11). Catalysed by enolase 1/2/3: eno (K5I23_04240).
Phenylacetic acid <=> Phenylacetyl-CoA. ATP + Phenylacetic acid + CoA <=> AMP + Diphosphate + Phenylacetyl-CoA (R02539, EC 6.2.1.30). Catalysed by phenylacetate-CoA ligase: K5I23_12140, K5I23_12155.
(3S)-3-Hydroxyadipyl-CoA <=> 3-Oxoadipyl-CoA. (3S)-3-Hydroxyadipyl-CoA + NAD+ <=> 3-Oxoadipyl-CoA + NADH + H+ (R06941, EC 1.1.1.157). Catalysed by 3-hydroxybutyryl-CoA dehydrogenase: K5I23_14120.
Acetate <=> Acetyl phosphate. ATP + Acetate <=> ADP + Acetyl phosphate (R00315, EC 2.7.2.1). Catalysed by acetate kinase: K5I23_02050, K5I23_11265.
Acetate <=> Acetyl-CoA. ATP + Acetate + CoA <=> AMP + Diphosphate + Acetyl-CoA (R00235, EC 6.2.1.1). Catalysed by acetyl-CoA synthetase: K5I23_05015, K5I23_15100.
Formate + Tetrahydrofolate <=> 10-Formyltetrahydrofolate. Tetrahydrofolate + Formate + ATP <=> ADP + Orthophosphate + 10-Formyltetrahydrofolate (R00943, EC 6.3.4.3). Catalysed by formate--tetrahydrofolate ligase: K5I23_08990.
10-Formyltetrahydrofolate <=> 5,10-Methenyltetrahydrofolate. 5,10-Methenyltetrahydrofolate + H2O <=> 10-Formyltetrahydrofolate + H+ (R01655, EC 3.5.4.9). Catalysed by methylenetetrahydrofolate dehydrogenase (NADP+) / methenyltetrahydrofolate cyclohydrolase: folD (K5I23_15470).
5,10-Methenyltetrahydrofolate <=> 5,10-Methylenetetrahydrofolate. 5,10-Methylenetetrahydrofolate + NADP+ <=> 5,10-Methenyltetrahydrofolate + NADPH (R01220, EC 1.5.1.5). Catalysed by methylenetetrahydrofolate dehydrogenase (NADP+) / methenyltetrahydrofolate cyclohydrolase: folD.
5,10-Methylenetetrahydrofolate <=> 5-Methyltetrahydrofolate. 5-Methyltetrahydrofolate + NAD+ <=> 5,10-Methylenetetrahydrofolate + NADH + H+ (R07168, EC 1.5.1.54). Catalysed by methionine synthase / methylenetetrahydrofolate reductase (NADH): K5I23_12100.
Maleic acid <=> Fumarate (R01087, EC 5.2.1.1). Catalysed by maleate isomerase: K5I23_05250.
(2R)-3-Sulfolactate <=> 3-Sulfopyruvate. (2R)-3-Sulfolactate + NAD+ <=> 3-Sulfopyruvate + NADH + H+ (R07136, EC 1.1.1.37). Catalysed by malate dehydrogenase: K5I23_14605.
D-Galactonate <=> 2-Dehydro-3-deoxy-D-galactonate. D-Galactonate <=> 2-Dehydro-3-deoxy-D-galactonate + H2O (R03033, EC 4.2.1.6). Catalysed by galactonate dehydratase: dgoD (K5I23_03140).
L-Aspartate <=> 4-Phospho-L-aspartate. ATP + L-Aspartate <=> ADP + 4-Phospho-L-aspartate (R00480, EC 2.7.2.4). Catalysed by aspartate kinase: K5I23_14805.
4-Phospho-L-aspartate <=> L-Aspartate 4-semialdehyde. L-Aspartate 4-semialdehyde + Orthophosphate + NADP+ <=> 4-Phospho-L-aspartate + NADPH + H+ (R02291, EC 1.2.1.11). Catalysed by aspartate-semialdehyde dehydrogenase: asd (K5I23_15650).
D-Altronate <=> 2-Dehydro-3-deoxy-D-gluconate. D-Altronate <=> 2-Dehydro-3-deoxy-D-gluconate + H2O (R01540, EC 4.2.1.7). Catalysed by altronate dehydratase small subunit: K5I23_17080; altronate dehydratase large subunit: K5I23_17075.
4,5-Dihydroxyphthalate <=> 3,4-Dihydroxybenzoate. 4,5-Dihydroxyphthalate <=> 3,4-Dihydroxybenzoate + CO2 (R01635, EC 4.1.1.55). Catalysed by 4,5-dihydroxyphthalate decarboxylase: K5I23_05550.
Nitrite <=> Ammonia. Ammonia + 2 H2O + 6 Oxidized ferredoxin <=> Nitrite + 6 Reduced ferredoxin + 6 H+ (R00790, EC 1.7.7.1). Catalysed by ferredoxin-nitrite reductase: K5I23_01695.
Acetylene <=> Ethylene. Acetylene + Reduced ferredoxin + 2 H+ + ATP + H2O <=> Ethylene + Oxidized ferredoxin + ADP + Orthophosphate (R05496, EC 1.18.6.1). Catalysed by nitrogenase iron protein NifH: K5I23_16950.
Glycolate <=> Glyoxylate. Glycolate + NAD+ <=> Glyoxylate + NADH + H+ (R00717, EC 1.1.1.29). Catalysed by glycerate dehydrogenase: K5I23_13135, K5I23_17200.
Pyruvate <=> Phosphoenolpyruvate. ATP + Pyruvate <=> ADP + Phosphoenolpyruvate (R00200, EC 2.7.1.40). Catalysed by pyruvate kinase: K5I23_01015, pyk (K5I23_04080).
Pyruvate <=> Acetyl-CoA. Pyruvate + CoA + NAD+ <=> Acetyl-CoA + CO2 + NADH + H+ (R00209, EC 1.2.1.104). Catalysed by dihydrolipoyl dehydrogenase: lpdA (K5I23_04160).
Pyruvate + Succinate semialdehyde <=> 2,4-Dihydroxyhept-2-enedioate. Succinate semialdehyde + Pyruvate <=> 2,4-Dihydroxyhept-2-enedioate (R01647, EC 4.1.2.52). Catalysed by 4-hydroxy-2-oxoheptanedioate aldolase: K5I23_14210, K5I23_15930.
(S)-3-Hydroxybutanoyl-CoA <=> Acetoacetyl-CoA. (S)-3-Hydroxybutanoyl-CoA + NADP+ <=> Acetoacetyl-CoA + NADPH + H+ (R01976, EC 1.1.1.157). Catalysed by 3-hydroxybutyryl-CoA dehydrogenase: K5I23_14120.
Oxaloacetate <=> Phosphoenolpyruvate. GTP + Oxaloacetate <=> GDP + Phosphoenolpyruvate + CO2 (R00431, EC 4.1.1.32). Catalysed by phosphoenolpyruvate carboxykinase (GTP): K5I23_07735.
Oxaloacetate <=> Phosphoenolpyruvate. ITP + Oxaloacetate <=> IDP + Phosphoenolpyruvate + CO2 (R00726, EC 4.1.1.32). Catalysed by phosphoenolpyruvate carboxykinase (GTP): K5I23_07735.
L-Glutamate <=> L-Glutamine. 2 L-Glutamate + NADP+ <=> L-Glutamine + 2-Oxoglutarate + NADPH + H+ (R00114, EC 1.4.1.13). Catalysed by glutamate synthase (NADPH) small chain: gltA.
2-Oxoglutarate <=> Succinyl-CoA. 2-Oxoglutarate + CoA + NAD+ <=> Succinyl-CoA + CO2 + NADH + H+ (R08549, EC 1.2.1.105). Catalysed by dihydrolipoyl dehydrogenase: lpdA.
L-Glutamate <=> L-Glutamyl-tRNA(Glu). tRNA(Glu) + L-Glutamate + ATP <=> L-Glutamyl-tRNA(Glu) + Diphosphate + AMP (R05578, EC 6.1.1.17). Catalysed by glutamyl-tRNA synthetase: gltX (K5I23_07985).
L-Glutamyl-tRNA(Glu) <=> (S)-4-Amino-5-oxopentanoate. L-Glutamyl-tRNA(Glu) + NADPH + H+ <=> (S)-4-Amino-5-oxopentanoate + tRNA(Glu) + NADP+ (R04109, EC 1.2.1.70). Catalysed by glutamyl-tRNA reductase: hemA (K5I23_01395).
(S)-4-Amino-5-oxopentanoate <=> 5-Aminolevulinate. 5-Aminolevulinate <=> (S)-4-Amino-5-oxopentanoate (R02272, EC 5.4.3.8). Catalysed by glutamate-1-semialdehyde 2,1-aminomutase: hemL (K5I23_01420).
5-Aminolevulinate <=> Porphobilinogen. 2 5-Aminolevulinate <=> Porphobilinogen + 2 H2O (R00036, EC 4.2.1.24). Catalysed by porphobilinogen synthase: hemB (K5I23_01415).
Porphobilinogen <=> Hydroxymethylbilane. 4 Porphobilinogen + H2O <=> Hydroxymethylbilane + 4 Ammonia (R00084, EC 2.5.1.61). Catalysed by hydroxymethylbilane synthase: hemC (K5I23_01405).
Hydroxymethylbilane <=> Uroporphyrinogen III. Hydroxymethylbilane <=> Uroporphyrinogen III + H2O (R03165, EC 4.2.1.75). Catalysed by uroporphyrinogen III methyltransferase / synthase: cobA (K5I23_01410).
Uroporphyrinogen III <=> Precorrin 2. 2 S-Adenosyl-L-methionine + Uroporphyrinogen III <=> 2 S-Adenosyl-L-homocysteine + Precorrin 2 (R03194, EC 2.1.1.107). Catalysed by uroporphyrinogen III methyltransferase / synthase: cobA.
Isocitrate <=> 2-Oxoglutarate. Isocitrate + NAD+ <=> 2-Oxoglutarate + CO2 + NADH + H+ (R00709, EC 1.1.1.41). Catalysed by isocitrate dehydrogenase (NAD+): K5I23_03950.
3-Phospho-D-glycerate <=> 3-Phosphonooxypyruvate. 3-Phospho-D-glycerate + NAD+ <=> 3-Phosphonooxypyruvate + NADH + H+ (R01513, EC 1.1.1.95). Catalysed by D-3-phosphoglycerate dehydrogenase / 2-oxoglutarate reductase: K5I23_03170, K5I23_07625, K5I23_14825.
Glycerone phosphate <=> Methylglyoxal. Glycerone phosphate <=> Methylglyoxal + Orthophosphate (R01016, EC 4.2.3.3). Catalysed by methylglyoxal synthase: mgsA (K5I23_08600).
D-Fructose 6-phosphate <=> D-Fructose 1,6-bisphosphate. Diphosphate + D-Fructose 6-phosphate <=> Orthophosphate + D-Fructose 1,6-bisphosphate (R00764, EC 2.7.1.90). Catalysed by ATP-dependent phosphofructokinase / diphosphate-dependent phosphofructokinase: K5I23_01515.
D-Ribose 5-phosphate <=> 5-Phospho-alpha-D-ribose 1-diphosphate. ATP + D-Ribose 5-phosphate <=> AMP + 5-Phospho-alpha-D-ribose 1-diphosphate (R01049, EC 2.7.6.1). Catalysed by ribose-phosphate pyrophosphokinase: K5I23_09015, K5I23_16700.
Glutaconyl-1-CoA <=> Crotonoyl-CoA. Glutaconyl-1-CoA <=> Crotonoyl-CoA + CO2 (R03028, EC 1.3.8.6, 7.2.4.5). Catalysed by carboxybiotin decarboxylase: K5I23_02985, K5I23_11675; glutaconyl-CoA/methylmalonyl-CoA decarboxylase subunit gamma: K5I23_09670.
L-Serine <=> O-Acetyl-L-serine. L-Serine + Acetyl-CoA <=> O-Acetyl-L-serine + CoA (R00586, EC 2.3.1.30). Catalysed by serine O-acetyltransferase: cysE (K5I23_03815), K5I23_08950.
Hydrogen sulfide + O-Acetyl-L-serine <=> Acetate + L-Cysteine. O-Acetyl-L-serine + Hydrogen sulfide <=> L-Cysteine + Acetate (R00897, EC 2.5.1.47). Catalysed by cysteine synthase: cysK (K5I23_03895), cysK (K5I23_12570).
L-Serine <=> 5,10-Methylenetetrahydromethanopterin. L-Serine + 5,6,7,8-Tetrahydromethanopterin <=> 5,10-Methylenetetrahydromethanopterin + Glycine + H2O (R09099, EC 2.1.2.1). Catalysed by glycine hydroxymethyltransferase: K5I23_11510.
2-Phospho-D-glycerate <=> 3-Phospho-D-glycerate (R01518, EC 5.4.2.12). Catalysed by 2,3-bisphosphoglycerate-independent phosphoglycerate mutase: gpmI (K5I23_06110); 2,3-bisphosphoglycerate-independent phosphoglycerate mutase: K5I23_06725.
alpha-D-Glucose 6-phosphate <=> beta-D-Fructose 6-phosphate (R02740, EC 5.3.1.9). Catalysed by glucose-6-phosphate isomerase: K5I23_09185.
Nicotinate <=> 6-Hydroxynicotinate. Nicotinate + NADP+ + H2O <=> 6-Hydroxynicotinate + NADPH + H+ (R01720, EC 1.17.1.5). Catalysed by nicotinate dehydrogenase FAD-subunit: K5I23_11315; nicotinate dehydrogenase small FeS subunit: K5I23_11320; nicotinate dehydrogenase large molybdopterin subunit: K5I23_11325.
6-Hydroxynicotinate <=> 6-Oxo-1,4,5,6-tetrahydronicotinate. 6-Hydroxynicotinate + Reduced ferredoxin <=> 6-Oxo-1,4,5,6-tetrahydronicotinate + Oxidized ferredoxin (R03164, EC 1.3.7.1). Catalysed by 6-hydroxynicotinate reductase: K5I23_11295.
6-Oxo-1,4,5,6-tetrahydronicotinate <=> 2-Formylglutarate. 6-Oxo-1,4,5,6-tetrahydronicotinate + 2 H2O <=> 2-Formylglutarate + Ammonia (R07984, EC 3.5.2.18). Catalysed by enamidase: K5I23_08380, K5I23_11290.
2-Formylglutarate <=> (S)-2-(Hydroxymethyl)glutarate. 2-Formylglutarate + NADH + H+ <=> (S)-2-(Hydroxymethyl)glutarate + NAD+ (R07985, EC 1.1.1.291). Catalysed by 2-hydroxymethylglutarate dehydrogenase: K5I23_11310.
2-Methyleneglutarate <=> Methylitaconate (R03908, EC 5.4.99.4). Catalysed by 2-methyleneglutarate mutase: K5I23_11340.
Methylitaconate <=> 2,3-Dimethylmaleate (R03070, EC 5.3.3.6). Catalysed by methylitaconate Delta-isomerase: K5I23_11345.
(2R,3S)-2,3-Dimethylmalate <=> Pyruvate. (2R,3S)-2,3-Dimethylmalate <=> Propanoate + Pyruvate (R01355, EC 4.1.3.32). Catalysed by 2,3-dimethylmalate lyase: K5I23_11355.
Methylamine <=> N-Methyl-L-glutamate. Methylamine + L-Glutamate <=> Ammonia + N-Methyl-L-glutamate (R01586, EC 2.1.1.21). Catalysed by methylamine---glutamate N-methyltransferase subunit C: K5I23_08470.
2-Dehydro-3-deoxy-D-gluconate <=> (4S)-4,6-Dihydroxy-2,5-dioxohexanoate. 2-Dehydro-3-deoxy-D-gluconate + NAD+ <=> (4S)-4,6-Dihydroxy-2,5-dioxohexanoate + NADH + H+ (R01542, EC 1.1.1.127). Catalysed by 2-dehydro-3-deoxy-D-gluconate 5-dehydrogenase: K5I23_03155, kduD (K5I23_14860).
L-Aspartate 4-semialdehyde <=> (2S,4S)-4-Hydroxy-2,3,4,5-tetrahydrodipicolinate. L-Aspartate 4-semialdehyde + Pyruvate <=> (2S,4S)-4-Hydroxy-2,3,4,5-tetrahydrodipicolinate + H2O (R10147, EC 4.3.3.7). Catalysed by 4-hydroxy-tetrahydrodipicolinate synthase: dapA (K5I23_04325), dapA (K5I23_15655).
Xanthine <=> Urate. Xanthine + NAD+ + H2O <=> Urate + NADH + H+ (R02103, EC 1.17.1.4). Catalysed by xanthine dehydrogenase molybdenum-binding subunit: xdhA (K5I23_02960); xanthine dehydrogenase FAD-binding subunit: xdhB (K5I23_02955).
Ammonia <=> L-Glutamine. ATP + L-Glutamate + Ammonia <=> ADP + Orthophosphate + L-Glutamine (R00253, EC 6.3.1.2). Catalysed by glutamine synthetase: K5I23_03040, K5I23_03065, K5I23_08040.
Acrylic acid <=> Acrylamide. Acrylic acid + Ammonia <=> Acrylamide + H2O (R05551, EC 3.5.1.4). Catalysed by amidase: K5I23_13795.
3'-Phosphoadenylyl sulfate <=> Adenylyl sulfate. 3'-Phosphoadenylyl sulfate + H2O <=> Adenylyl sulfate + Orthophosphate (R00508, EC 3.1.3.7). Catalysed by bifunctional oligoribonuclease and PAP phosphatase NrnA: K5I23_04980.
Nitrogen <=> Ammonia. 16 ATP + Nitrogen + 8 Reduced ferredoxin + 8 H+ + 16 H2O <=> 16 Orthophosphate + 16 ADP + 8 Oxidized ferredoxin + 2 Ammonia + Hydrogen (R05185, EC 1.18.6.1). Catalysed by nitrogenase iron protein NifH: K5I23_16950.
Carbamoyl phosphate <=> Ammonia + CO2. ATP + Ammonia + HCO3- <=> ADP + Carbamoyl phosphate + H2O (R00150, EC 2.7.2.2). Catalysed by carbamate kinase: arcC (K5I23_02875).
D-Glucose 1-phosphate <=> UDP-glucose. UTP + D-Glucose 1-phosphate <=> Diphosphate + UDP-glucose (R00289, EC 2.7.7.9). Catalysed by UTP--glucose-1-phosphate uridylyltransferase: galU (K5I23_12375).
Ethanol <=> Acetaldehyde. Ethanol + NAD+ <=> Acetaldehyde + NADH + H+ (R00754, EC 1.1.1.1). Catalysed by alcohol dehydrogenase: K5I23_07495; alcohol dehydrogenase: K5I23_10205.
D-Fructose 1-phosphate <=> Glycerone phosphate. D-Fructose 1-phosphate <=> Glycerone phosphate + D-Glyceraldehyde (R02568, EC 4.1.2.13). Catalysed by fructose-bisphosphate aldolase, class II: fba.
alpha-D-Glucose <=> beta-D-Glucose (R01602, EC 5.1.3.3). Catalysed by aldose 1-epimerase: K5I23_09760.
beta-D-Glucose <=> beta-D-Glucose 6-phosphate. ATP + beta-D-Glucose <=> ADP + beta-D-Glucose 6-phosphate (R01600, EC 2.7.1.2). Catalysed by glucokinase: K5I23_04935, K5I23_08790, K5I23_08815, K5I23_16530.
alpha-D-Glucose <=> alpha-D-Glucose 6-phosphate. ATP + alpha-D-Glucose <=> ADP + alpha-D-Glucose 6-phosphate (R01786, EC 2.7.1.2). Catalysed by glucokinase: K5I23_04935, K5I23_08790, K5I23_08815, K5I23_16530.
D-Glucose 1-phosphate <=> alpha-D-Glucose 6-phosphate (R00959, EC 5.4.2.2). Catalysed by phosphoglucomutase: K5I23_16685.
Butanoyl-CoA <=> Crotonoyl-CoA. Butanoyl-CoA + FAD <=> FADH2 + Crotonoyl-CoA (R01175, EC 1.3.8.1). Catalysed by butyryl-CoA dehydrogenase: K5I23_14125.
Benzoyl phosphate <=> Benzoate. Benzoyl phosphate + H2O <=> Benzoate + Orthophosphate (R01421, EC 3.6.1.7). Catalysed by acylphosphatase: K5I23_13900.
L-Homoserine <=> O-Phospho-L-homoserine. ATP + L-Homoserine <=> ADP + O-Phospho-L-homoserine (R01771, EC 2.7.1.39). Catalysed by homoserine kinase: thrB (K5I23_14800).
O-Phospho-L-homoserine <=> L-Threonine. O-Phospho-L-homoserine + H2O <=> L-Threonine + Orthophosphate (R01466, EC 4.2.3.1). Catalysed by threonine synthase: thrC (K5I23_06730).
L-Threonine <=> Glycine. L-Threonine <=> Glycine + Acetaldehyde (R00751, EC 4.1.2.48). Catalysed by threonine aldolase: K5I23_04505.
L-Homoserine <=> L-Aspartate 4-semialdehyde. L-Homoserine + NAD+ <=> L-Aspartate 4-semialdehyde + NADH + H+ (R01773, EC 1.1.1.3). Catalysed by homoserine dehydrogenase: K5I23_14795.
L-Homoserine <=> L-Aspartate 4-semialdehyde. L-Homoserine + NADP+ <=> L-Aspartate 4-semialdehyde + NADPH + H+ (R01775, EC 1.1.1.3). Catalysed by homoserine dehydrogenase: K5I23_14795.
L-Homoserine <=> O-Succinyl-L-homoserine. Succinyl-CoA + L-Homoserine <=> CoA + O-Succinyl-L-homoserine (R01777, EC 2.3.1.46). Catalysed by homoserine O-succinyltransferase/O-acetyltransferase: metA (K5I23_11370).
L-Rhamnose <=> L-Rhamnulose (R02437, EC 5.3.1.14). Catalysed by L-rhamnose isomerase: K5I23_03230.
(S)-Lactate <=> Pyruvate. (S)-Lactate + NAD+ <=> Pyruvate + NADH + H+ (R00703, EC 1.1.1.27). Catalysed by L-lactate dehydrogenase: K5I23_00535, K5I23_06555.
N-Succinyl-LL-2,6-diaminoheptanedioate <=> LL-2,6-Diaminoheptanedioate. N-Succinyl-LL-2,6-diaminoheptanedioate + H2O <=> Succinate + LL-2,6-Diaminoheptanedioate (R02734, EC 3.5.1.18). Catalysed by succinyl-diaminopimelate desuccinylase: K5I23_00640.
LL-2,6-Diaminoheptanedioate <=> meso-2,6-Diaminoheptanedioate (R02735, EC 5.1.1.7). Catalysed by diaminopimelate epimerase: dapF (K5I23_14975).
meso-2,6-Diaminoheptanedioate <=> L-Lysine. meso-2,6-Diaminoheptanedioate <=> L-Lysine + CO2 (R00451, EC 4.1.1.20). Catalysed by diaminopimelate decarboxylase: lysA (K5I23_01610).
Oxamate + Carbamoyl phosphate <=> Oxalureate. Carbamoyl phosphate + Oxamate <=> Orthophosphate + Oxalureate (R02937, EC 2.1.3.5). Catalysed by oxamate carbamoyltransferase subunit AllF: fdrA (K5I23_13775).
L-Fucose <=> L-Fuculose (R03163, EC 5.3.1.25, 5.3.1.3). Catalysed by L-fucose/D-arabinose isomerase: K5I23_08715.
L-Fuculose 1-phosphate <=> (S)-Lactaldehyde + Glycerone phosphate. L-Fuculose 1-phosphate <=> Glycerone phosphate + (S)-Lactaldehyde (R02262, EC 4.1.2.17). Catalysed by L-fuculose-phosphate aldolase: K5I23_06655, K5I23_08705, K5I23_10195.
D-Allose 6-phosphate <=> D-Allulose 6-phosphate (R09030, EC 5.3.1.6). Catalysed by ribose 5-phosphate isomerase B: K5I23_08725, rpiB.
O-Phospho-L-serine <=> 3-Phosphonooxypyruvate. O-Phospho-L-serine + 2-Oxoglutarate <=> 3-Phosphonooxypyruvate + L-Glutamate (R04173, EC 2.6.1.52). Catalysed by phosphoserine aminotransferase: serC (K5I23_07620).
2,3,4,5-Tetrahydrodipicolinate <=> (2S,4S)-4-Hydroxy-2,3,4,5-tetrahydrodipicolinate. 2,3,4,5-Tetrahydrodipicolinate + NAD+ + H2O <=> (2S,4S)-4-Hydroxy-2,3,4,5-tetrahydrodipicolinate + NADH + H+ (R04198, EC 1.17.1.8). Catalysed by 4-hydroxy-tetrahydrodipicolinate reductase: dapB (K5I23_15660).
2,3,4,5-Tetrahydrodipicolinate <=> (2S,4S)-4-Hydroxy-2,3,4,5-tetrahydrodipicolinate. 2,3,4,5-Tetrahydrodipicolinate + NADP+ + H2O <=> (2S,4S)-4-Hydroxy-2,3,4,5-tetrahydrodipicolinate + NADPH + H+ (R04199, EC 1.17.1.8). Catalysed by 4-hydroxy-tetrahydrodipicolinate reductase: dapB.
N-Succinyl-LL-2,6-diaminoheptanedioate <=> N-Succinyl-2-L-amino-6-oxoheptanedioate. N-Succinyl-LL-2,6-diaminoheptanedioate + 2-Oxoglutarate <=> N-Succinyl-2-L-amino-6-oxoheptanedioate + L-Glutamate (R04475, EC 2.6.1.17). Catalysed by acetylornithine/N-succinyldiaminopimelate aminotransferase: K5I23_07680.
Chloroacetic acid <=> Glycolate. Chloroacetic acid + H2O <=> Glycolate + Hydrochloric acid (R05287, EC 3.8.1.2). Catalysed by 2-haloacid dehalogenase: K5I23_14440.
trans-3-Chloro-2-propene-1-ol <=> trans-3-Chloroallyl aldehyde. trans-3-Chloro-2-propene-1-ol + NAD+ <=> trans-3-Chloroallyl aldehyde + NADH + H+ (R05233, EC 1.1.1.1). Catalysed by alcohol dehydrogenase: K5I23_07495; alcohol dehydrogenase: K5I23_10205.
cis-3-Chloro-2-propene-1-ol <=> cis-3-Chloroallyl aldehyde. cis-3-Chloro-2-propene-1-ol + NAD+ <=> cis-3-Chloroallyl aldehyde + NADH + H+ (R05234, EC 1.1.1.1). Catalysed by alcohol dehydrogenase: K5I23_07495; alcohol dehydrogenase: K5I23_10205.
4-Hydroxyphthalate <=> 3-Hydroxybenzoate. 4-Hydroxyphthalate <=> 3-Hydroxybenzoate + CO2 (R05375, EC 4.1.1.55). Catalysed by 4,5-dihydroxyphthalate decarboxylase: K5I23_05550.
1-Hydroxymethylnaphthalene <=> 1-Naphthaldehyde. 1-Hydroxymethylnaphthalene + NAD+ <=> 1-Naphthaldehyde + NADH + H+ (R06917, EC 1.1.1.1). Catalysed by alcohol dehydrogenase: K5I23_07495; alcohol dehydrogenase: K5I23_10205.
(2-Naphthyl)methanol <=> 2-Naphthaldehyde. (2-Naphthyl)methanol + NAD+ <=> 2-Naphthaldehyde + NADH + H+ (R06927, EC 1.1.1.1). Catalysed by alcohol dehydrogenase: K5I23_07495; alcohol dehydrogenase: K5I23_10205.
2-Phenylacetamide <=> Phenylacetic acid. 2-Phenylacetamide + H2O <=> Phenylacetic acid + Ammonia (R02540, EC 3.5.1.4). Catalysed by amidase: K5I23_13795.
Benzamide <=> Benzoate. Benzamide + H2O <=> Benzoate + Ammonia (R05590, EC 3.5.1.4). Catalysed by amidase: K5I23_13795.
2,4-Diamino-6-nitrotoluene <=> 2,4-Diamino-6-hydroxylaminotoluene (R08034, EC 1.2.7.1). Catalysed by pyruvate ferredoxin oxidoreductase alpha subunit: porA; pyruvate ferredoxin oxidoreductase beta subunit: K5I23_00920, K5I23_14625; pyruvate ferredoxin oxidoreductase delta subunit: K5I23_00910, K5I23_14615; pyruvate ferredoxin oxidoreductase gamma subunit: K5I23_00905, K5I23_14610.

Other genes on the map:
K5I23_00710: RbsD/FucU family protein [K02431; EC 5.1.3.29]

Modules complete in this genome:
Formaldehyde assimilation, ribulose monophosphate pathway (M00345)
